SRR9206215.asm1 (Gibbons-Lab/2021_microbiome_course_data): Methylglyoxal Metabolism
Organism: an organism or community that the file does not name
6 reactions and 9 genes.
The model file names no subsystems; reactions are grouped by the subsystem or pathway that their identifiers have in BiGG, VMH, KEGG or MetaCyc, so a group may be only a fragment of its pathway.

1. Methylglyoxal synthase (MGSA), EC 4.2.3.3
   Dihydroxyacetone phosphate → Methylglyoxal + Phosphate  (cytosol)
   Genes: k141_17_44 (can also be spontaneous)
   Rhea 17937, 17938; KEGG R01016; MetaNetX MNXR101551

2. Aldose reductase (methylglyoxal) (ALR2), EC 1.1.1.-
   H+ + Methylglyoxal + Nicotinamide adenine dinucleotide phosphate - reduced → Acetol cytosol + Nicotinamide adenine dinucleotide phosphate  (cytosol)
   Genes: k141_42_284 or k141_42_59 or k141_51_409 or k141_93_54 or k141_98_85
   Rhea 27986, 27987; KEGG R02528; MetaNetX MNXR95788

3. D-Lactaldehyde:NAD+ 1-oxidoreductase (LALDO2x), EC 1.1.1.78, 1.1.1.79
   H+ + Methylglyoxal + Nicotinamide adenine dinucleotide - reduced → D-Lactaldehyde + Nicotinamide adenine dinucleotide  (cytosol)
   Genes: k141_42_284
   Rhea 24528, 24529; KEGG R02527; MetaNetX MNXR101008

4. Lacaldehyde reductase (R-propane-1,2-diol forming) (LCARR), EC 1.1.1.77
   H+ + D-Lactaldehyde + Nicotinamide adenine dinucleotide - reduced ⇌ (R)-Propane-1,2-diol + Nicotinamide adenine dinucleotide  (cytosol)
   Genes: k141_31_170 or k141_42_284
   Rhea 23872, 23873; KEGG R03080; MetaNetX MNXR95713

5. Lactoylglutathione lyase (LGTHL), EC 4.4.1.5
   Reduced glutathione + Methylglyoxal → (R)-S-Lactoylglutathione  (cytosol)
   Genes: k141_36_25
   Rhea 19069, 19070; KEGG R02530; MetaNetX MNXR100355

6. Hydroxyacylglutathione hydrolase (GLYOX), EC 3.1.2.6
   H2O + (R)-S-Lactoylglutathione → Reduced glutathione + H+ + D-Lactate  (cytosol)
   Genes: k141_69_47
   Rhea 25245, 25246; KEGG R01736; MetaNetX MNXR100353

Genes: k141_42_284, k141_42_59, k141_51_409, k141_93_54, k141_98_85, k141_69_47, k141_31_170, k141_36_25, k141_17_44